Lactobacillus apis strain LMG 26964 (Tjmoutinho/Lactobacillus): Anthocyanin biosynthesis
Organism: Lactobacillus apis
6 reactions and 1 gene.
The model file names no subsystems; reactions are grouped by the subsystem or pathway that their identifiers have in BiGG, VMH, KEGG or MetaCyc, so a group may be only a fragment of its pathway.

reaction | equation | compartment | EC | gene rule | PMID
rxn07670_c: hydroxycinnamoyl-CoA:anthocyanidin 3,5-diglucoside 5-O-glucoside-6'''-O-hydroxycinnamoyltransferase | 4-Coumaroyl-CoA + Pelargonin <=> CoA + Pelargonidin 3-O-beta-D-glucoside 5-O-(6-coumaroyl-beta-D-glucoside) | cytosol | 2.3.1.153 | 303541_._6_._peg_._1394 | -
rxn07721_c: hydroxycinnamoyl-CoA:anthocyanidin 3,5-diglucoside 5-O-glucoside-6'''-O-hydroxycinnamoyltransferase | Caffeoyl-CoA + Cyanin <=> CoA + Cyanidin 3-glucoside 5-caffeoylglucoside | cytosol | 2.3.1.153 | 303541_._6_._peg_._1394 | -
rxn07734_c: hydroxycinnamoyl-CoA:anthocyanidin 3,5-diglucoside 5-O-glucoside-6'''-O-hydroxycinnamoyltransferase | Caffeoyl-CoA + Delphin <=> CoA + Delphinidin 3-glucoside 5-caffoyl-glucoside | cytosol | 2.3.1.153 | 303541_._6_._peg_._1394 | -
rxn07673_c: hydroxycinnamoyl-CoA:anthocyanidin 3,5-diglucoside 5-O-glucoside-6'''-O-hydroxycinnamoyltransferase | 4-Coumaroyl-CoA + Delphin <=> CoA + Delphinidin 3-O-beta-D-glucoside 5-O-(6-coumaroyl-beta-D-glucoside) | cytosol | 2.3.1.153 | 303541_._6_._peg_._1394 | -
rxn07720_c: hydroxycinnamoyl-CoA:anthocyanidin 3,5-diglucoside 5-O-glucoside-6'''-O-hydroxycinnamoyltransferase | Caffeoyl-CoA + Pelargonin <=> CoA + Pelargonidin 3-glucoside 5-caffeoylglucoside | cytosol | 2.3.1.153 | 303541_._6_._peg_._1394 | -
rxn07672_c: hydroxycinnamoyl-CoA:anthocyanidin 3,5-diglucoside 5-O-glucoside-6'''-O-hydroxycinnamoyltransferase | 4-Coumaroyl-CoA + Cyanin <=> CoA + Cyanidin 3-O-beta-D-glucoside 5-O-(6-coumaroyl-beta-D-glucoside) | cytosol | 2.3.1.153 | 303541_._6_._peg_._1394 | -